1496.5994.PATRIC.KEGGprot.bhi (csbl/cdifficile_diet_interactions): Glycine, serine and threonine metabolism
Organism: an organism or community that the file does not name
21 reactions and 31 genes.
The model file names no subsystems; reactions are grouped by the subsystem or pathway that their identifiers have in BiGG, VMH, KEGG or MetaCyc, so a group may be only a fragment of its pathway.
The model names genes by KEGG entries, such as cdf:CD630_20540. These are probably homologs, not this organism's own genes.

1. Aspartate Kinase (rxn27724_c), EC 2.7.2.4
   ATP + L-Aspartate <-> ADP + 4-Phospho-L-aspartate  (cytosol)
   Genes: cdf:CD630_20540 or cdf:CD630_13220

2. Aspartate-Semialdehyde Dehydrogenase (rxn33374_c), EC 1.2.1.11
   4-Phospho-L-aspartate + NADPH + H+ <-> L-Aspartate4-semialdehyde + NADP + Phosphate  (cytosol)
   Genes: kci:CKCE_0405 or cdf:CD630_32240

3. Homoserine Dehydrogenase (rxn27933_c), EC 1.1.1.3
   L-Homoserine + NAD <-> NADH + H+ + L-Aspartate4-semialdehyde  (cytosol)
   Genes: cdc:CD196_1025 or cfu:CFU_2457 or cdf:CD630_15800

4. Homoserine Dehydrogenase (rxn27932_c), EC 1.1.1.3
   NADP + L-Homoserine <-> NADPH + H+ + L-Aspartate4-semialdehyde  (cytosol)
   Genes: cdc:CD196_1025 or cfu:CFU_2457 or cdf:CD630_15800

5. L-2,4-diaminobutyrate:2-oxoglutarate 4-aminotransferase (rxn04786_c), EC 2.6.1.-, 2.6.1.76
   L-Glutamate + L-Aspartate4-semialdehyde <-> L-2,4-Diaminobutyrate + 2-Oxoglutarate  (cytosol)
   Genes: pbh:AAW51_2718

6. Glycine Transaminase (rxn35212_c), EC 2.6.1.4, 2.6.1.44
   Glyoxalate + L-Glutamate <-> 2-Oxoglutarate + Glycine  (cytosol)
   Genes: cex:CSE_12940 or pcl:Pcal_1612

7. 5,10-Methylenetetrahydrofolate:glycine hydroxymethyltransferase (rxn38130_c), EC 2.1.2.1
   L-Serine + Tetrahydrofolate <-> 5-10-Methylenetetrahydrofolate + H2O + Glycine  (cytosol)
   Genes: cdf:CD630_27260 or cdf:CD630_28340

8. Serine--Glyoxylate Aminotransferase (rxn33134_c), EC 2.6.1.45
   Glyoxalate + L-Serine <-> Hydroxypyruvate + Glycine  (cytosol)
   Genes: cex:CSE_12940 or pcl:Pcal_1612

9. Rxn0-5234.M.Chlamyexp.L-Allo-Threonine (rxn38981_c), EC 4.1.2.48, 4.1.2.49, 4.1.2.5
   L-Allothreonine <-> Glycine + Acetaldehyde  (cytosol)
   Genes: cdc:CD196_2431

10. Threonine Aldolase (rxn35214_c), EC 4.1.2.5
   L-Threonine <-> Glycine + Acetaldehyde  (cytosol)
   Genes: cdc:CD196_2431

11. Serine--Pyruvate Aminotransferase (rxn33642_c), EC 2.6.1.51
   Pyruvate + L-Serine <-> L-Alanine + Hydroxypyruvate  (cytosol)
   Genes: cex:CSE_12940 or pcl:Pcal_1612

12. S-Aminomethyldihydrolipoylprotein:(6S)-Tetrahydrofolate Aminomethyltransferase (Ammonia-Forming) (rxn06600_c), EC 2.1.2.10
   S-Aminomethyldihydrolipoylprotein + Tetrahydrofolate <-> Dihydrolipolprotein + NH3 + 5-10-Methylenetetrahydrofolate  (cytosol)
   Genes: dsl:Dacsa_3563

13. Phosphoglycerate Dehydrogenase (rxn31801_c), EC 1.1.1.95
   3-Phosphoglycerate + NAD <-> 3-Phosphonooxypyruvate + NADH + H+  (cytosol)
   Genes: lku:APS55_04210 or cdf:CD630_09950

14. Creatine amidinohydrolase (rxn01142_c), EC 3.5.3.3
   Creatine + H2O -> Urea + Sarcosine  (cytosol)
   Genes: cfn:CFAL_02435 or apm:HIMB5_00002710 or mamo:A6B35_32655

15. ATP:L-homoserine O-phosphotransferase (rxn38153_c), EC 2.7.1.39
   ATP + L-Homoserine -> ADP + H+ + O-Phospho-L-homoserine  (cytosol)
   Genes: cdf:CD630_21190 or hsw:Hsw_PA0101

16. O-Phospho-L-homoserine phospho-lyase (adding water) (rxn31088_c), EC 4.2.3.1, 4.2.99.2
   O-Phospho-L-homoserine + H2O -> L-Threonine + Phosphate  (cytosol)
   Genes: bcg:BCG9842_B3356 or cdf:CD630_21180

17. L-Threonine:NAD+ oxidoreductase (rxn33043_c), EC 1.1.1.103
   NAD + L-Threonine <-> L-2-Amino-acetoacetate + NADH + H+  (cytosol)
   Genes: fek:C1H87_02770

18. R09800 (rxn16641_c), EC 3.5.4.44
   Ectoine + H2O <-> (2S)-2-acetamido-4-aminobutanoate  (cytosol)
   Genes: bco:Bcell_3360 or keb:GXN75_13265

19. D-Serine Ammonia-Lyase (rxn32727_c), EC 4.3.1.18
   D-Serine -> NH3 + Pyruvate  (cytosol)
   Genes: ppr:PBPRA1270

20. L-O-Phosphoserine phosphohydrolase (rxn30983_c), EC 3.1.3.3
   phosphoserine + H2O -> Phosphate + L-Serine  (cytosol)
   Genes: pdc:CDIF630_02014 or fpl:Ferp_0598

21. L-Serine Ammonia-Lyase (rxn32961_c), EC 4.2.1.13, 4.3.1.17, 4.3.1.19
   L-Serine -> NH3 + Pyruvate  (cytosol)
   Genes: cdf:CD630_25140 or cdf:CD630_32220

Genes: cdf:CD630_27260, cdf:CD630_28340, kci:CKCE_0405, cdf:CD630_32240, cdf:CD630_20540, cdf:CD630_13220, cex:CSE_12940, pcl:Pcal_1612, lku:APS55_04210, cdf:CD630_09950, bcg:BCG9842_B3356, cdf:CD630_21180, cfn:CFAL_02435, apm:HIMB5_00002710, mamo:A6B35_32655, cdc:CD196_1025, cfu:CFU_2457, cdf:CD630_15800, fek:C1H87_02770, cdf:CD630_21190, hsw:Hsw_PA0101, pbh:AAW51_2718, cdc:CD196_2431, dsl:Dacsa_3563, cdf:CD630_25140, cdf:CD630_32220, bco:Bcell_3360, keb:GXN75_13265, ppr:PBPRA1270, pdc:CDIF630_02014, fpl:Ferp_0598